AGORA2 Staphylococcus epidermidis 14 1 R1 SE: Cholesterol metabolism
Organism: Staphylococcus epidermidis 14 1 R1 SE
4 reactions and 4 genes.

1. Dimethylallyltranstransferase, EC 2.5.1.1
   Dimethylallyl diphosphate + Isopentenyl diphosphate -> Geranyl diphosphate + Diphosphate  (cytosol)
   Genes: unknown genes and HMPREF9956_RS03225 and unknown gene
   Rhea 22411; KEGG R01658; MetaNetX MNXR97512

2. Geranyltranstransferase, EC 2.5.1.10
   Geranyl diphosphate + Isopentenyl diphosphate -> Farnesyl diphosphate + Diphosphate  (cytosol)
   Genes: unknown genes and HMPREF9956_RS03225) or HMPREF9956_RS03225
   Rhea 19364; KEGG R02003; MetaNetX MNXR99634

3. Farnesyltranstransferase, EC 2.5.1.29
   Farnesyl diphosphate + Isopentenyl diphosphate -> 2-trans,6-trans,10-trans-geranylgeranyl diphosphate(3-) + Diphosphate  (cytosol)
   Genes: HMPREF9956_RS03020 or HMPREF9956_RS03030
   MetaNetX MNXR55435

4. Farnesyltranstransferase (Trans, Trans, Cis-Geranylgeranyl Diphosphate-Generating), EC 2.5.1.-
   Farnesyl diphosphate + Isopentenyl diphosphate -> Diphosphate + trans,trans,cis-Geranylgeranyl diphosphate  (cytosol)
   Genes: HMPREF9956_RS03555
   MetaNetX MNXR99666

Genes: HMPREF9956_RS03225, HMPREF9956_RS03020, HMPREF9956_RS03030, HMPREF9956_RS03555